Cardiolipin Biosynthesis CL(18:2(9Z,12Z)/16:0/18:1(9Z)/14:0) (SMP0216880)

Organism: Homo sapiens
Category: Metabolic

Description
Cardiolipin (CL) is an important component of the inner mitochondrial membrane where it constitutes about 20% of the total lipid composition. It is essential for the optimal function of numerous enzymes that are involved in mitochondrial energy metabolism (Wikipedia). Cardiolipin biosynthesis occurs mainly in the mitochondria, but there also exists an alternative synthesis route for CDP-diacylglycerol that takes place in the endoplasmic reticulum. This second route may supplement this pathway. All membrane-localized enzymes are coloured dark green in the image. First, dihydroxyacetone phosphate (or glycerone phosphate) from glycolysis is used by the cytosolic enzyme glycerol-3-phosphate dehydrogenase [NAD(+)] to synthesize sn-glycerol 3-phosphate. Second, the mitochondrial outer membrane enzyme glycerol-3-phosphate acyltransferase esterifies an acyl-group to the sn-1 position of sn-glycerol 3-phosphate to form 1-acyl-sn-glycerol 3-phosphate (lysophosphatidic acid or LPA). Third, the enzyme 1-acyl-sn-glycerol-3-phosphate acyltransferase converts LPA into phosphatidic acid (PA or 1,2-diacyl-sn-glycerol 3-phosphate) by esterifying an acyl-group to the sn-2 position of the glycerol backbone. PA is then transferred to the inner mitochondrial membrane to continue cardiolipin synthesis. Fourth, magnesium-dependent phosphatidate cytidylyltransferase catalyzes the conversion of PA into CDP-diacylglycerol. Fifth, CDP-diacylglycerol--glycerol-3-phosphate 3-phosphatidyltransferase synthesizes phosphatidylglycerophosphate (PGP). Sixth, phosphatidylglycerophosphatase and protein-tyrosine phosphatase dephosphorylates PGP to form phosphatidylglycerol (PG). Last, cardiolipin synthase catalyzes the synthesis of cardiolipin by transferring a phosphatidyl group from a second CDP-diacylglycerol to PG. It requires a divalent metal cation cofactor.

References
PMID 16678169, PMID 21173190, PMID 22409430, PMID 16460752, PMID 24549054, PMID 7772607, PMID 14702039, PMID 17974005